transport in Arabidopsis thaliana
Subsystem of Arnold2014_fum2_Cntl_Loopless (HAHerrmann/FluxSamplingCol0Fum2), a genome-scale metabolic model of Arabidopsis thaliana. It holds 124 reactions.

1. SO4 diffusion
   Sulfate [cytosol] => Sulfate [chloroplast] Closed in the default model.

2. NO2 transporter
   Nitrite [cytosol] => Nitrite [chloroplast]

3. Nucleotide transporter
   ADP [chloroplast] + Orthophosphate [chloroplast] + ATP [cytosol] => ADP [cytosol] + Orthophosphate [cytosol] + ATP [chloroplast]

4. ADP/ATP carrier
   ADP [cytosol] + ATP [mitochondrion] + Orthophosphate [cytosol] => ATP [cytosol] + ADP [mitochondrion] + Orthophosphate [mitochondrion]

5. Brittle1 protein transporter
   Adenosine 5-phosphate [chloroplast] => Adenosine 5-phosphate [cytosol] Closed in the default model.

6. Brittle1 protein transporter
   ADP [chloroplast] => ADP [cytosol] Closed in the default model.

7. Brittle1 protein transporter
   ATP [chloroplast] => ATP [cytosol]

8. NAD transporter
   NAD+ [cytosol] + Adenosine 5-phosphate [chloroplast] => NAD+ [chloroplast] + Adenosine 5-phosphate [cytosol] Closed in the default model.

9. NAD transporter
   NAD+ [cytosol] + ADP [chloroplast] => NAD+ [chloroplast] + ADP [cytosol] Closed in the default model.

10. TP/Pi translocator
   3-Phosphoglycerate [chloroplast] + Orthophosphate [cytosol] => 3-Phosphoglycerate [cytosol] + Orthophosphate [chloroplast]

11. TP/Pi translocator
   Glyceraldehyde 3-phosphate [chloroplast] + Orthophosphate [cytosol] => Orthophosphate [chloroplast] + Glyceraldehyde 3-phosphate [cytosol]

12. TP/Pi translocator
   Orthophosphate [cytosol] + Dihydroxyacetone phosphate [chloroplast] => Orthophosphate [chloroplast] + Dihydroxyacetone phosphate [cytosol] Closed in the default model.

13. PEP/Pi translocator
   Phosphoenolpyruvate [cytosol] + Orthophosphate [chloroplast] => Orthophosphate [cytosol] + Phosphoenolpyruvate [chloroplast] Closed in the default model.

14. GCA/GCEA shuffle
   Glycolate [chloroplast] => Glycolate [cytosol] Closed in the default model.

15. GCA diffusion
   Glycolate [cytosol] => Glycolate [peroxisome] Closed in the default model.

16. GCA/GCEA shuffle
   Glycerate [cytosol] => Glycerate [chloroplast] Closed in the default model.

17. G6P exporter
   Glucose 6-phosphate [cytosol] + Orthophosphate [chloroplast] => Glucose 6-phosphate [chloroplast] + Orthophosphate [cytosol] Closed in the default model.

18. Glc transporter
   Glucose [chloroplast] => Glucose [cytosol] Closed in the default model.

19. Mas exporter
   Maltose [chloroplast] => Maltose [cytosol] Closed in the default model.

20. Polyol transporter 5
   Ribose [cytosol] => Ribose [chloroplast]

21. Dicarboxylate carrier
   Succinate [cytosol] + Orthophosphate [mitochondrion] => Orthophosphate [cytosol] + Succinate [mitochondrion] Closed in the default model.

22. Di-/ri-carboxylate carrier
   cis-Aconitate [mitochondrion] + Succinate [cytosol] <=> Succinate [mitochondrion] + cis-Aconitate [cytosol]

23. Di-/ri-carboxylate carrier
   cis-Aconitate [mitochondrion] + Oxaloacetate [cytosol] <=> Oxaloacetate [mitochondrion] + cis-Aconitate [cytosol]

24. Di-/ri-carboxylate carrier
   Citrate [mitochondrion] + Oxaloacetate [cytosol] <=> Citrate [cytosol] + Oxaloacetate [mitochondrion]

25. Di-/ri-carboxylate carrier
   Citrate [mitochondrion] + Malate [cytosol] <=> Citrate [cytosol] + Malate [mitochondrion]

26. Di-/ri-carboxylate carrier
   Isocitrate [mitochondrion] + Oxaloacetate [cytosol] <=> Oxaloacetate [mitochondrion] + Isocitrate [cytosol]

27. Di-/ri-carboxylate carrier
   Citrate [mitochondrion] + alpha-Ketoglutarate, 2-Oxoglutarate [cytosol] => Citrate [cytosol] + alpha-Ketoglutarate, 2-Oxoglutarate [mitochondrion] Closed in the default model.

28. Di-/ri-carboxylate carrier
   Isocitrate [mitochondrion] + alpha-Ketoglutarate, 2-Oxoglutarate [cytosol] => alpha-Ketoglutarate, 2-Oxoglutarate [mitochondrion] + Isocitrate [cytosol] Closed in the default model.

29. Di-/ri-carboxylate carrier
   cis-Aconitate [mitochondrion] + alpha-Ketoglutarate, 2-Oxoglutarate [cytosol] => alpha-Ketoglutarate, 2-Oxoglutarate [mitochondrion] + cis-Aconitate [cytosol] Closed in the default model.

30. Di-/ri-carboxylate carrier
   Citrate [mitochondrion] + Succinate [cytosol] => Citrate [cytosol] + Succinate [mitochondrion] Closed in the default model.

31. Di-/ri-carboxylate carrier
   Succinate [cytosol] + Isocitrate [mitochondrion] => Succinate [mitochondrion] + Isocitrate [cytosol] Closed in the default model.

32. SCA/Fum carrier
   Succinate [cytosol] + Fumarate [mitochondrion] => Succinate [mitochondrion] + Fumarate [cytosol]

33. B0,+-type amino acid transporter 1
   GABA, 4-Aminobutyrate [cytosol] => GABA, 4-Aminobutyrate [mitochondrion] Closed in the default model.

34. Pro uniporter
   Proline [cytosol] => Proline [mitochondrion]

35. P5C exporter
   1-Pyrroline-5-carboxylate [chloroplast] => 1-Pyrroline-5-carboxylate [cytosol]

36. P5C exporter
   1-Pyrroline-5-carboxylate [mitochondrion] => 1-Pyrroline-5-carboxylate [cytosol]

37. Fum exporter
   Fumarate [chloroplast] => Fumarate [cytosol]

38. H-Cys exporter
   Homocysteine [chloroplast] => Homocysteine [cytosol] Closed in the default model.

39. orO exporter
   Orotate [mitochondrion] => Orotate [cytosol] Closed in the default model.

40. DHO shuffle
   Dihydroorotate [chloroplast] => Dihydroorotate [cytosol] Closed in the default model.

41. DHO shuffle
   Dihydroorotate [cytosol] => Dihydroorotate [mitochondrion] Closed in the default model.

42. O2 diffusion
   O2, oxygen [cytosol] <=> O2, oxygen [chloroplast]

43. O2 diffusion
   O2, oxygen [cytosol] <=> O2, oxygen [mitochondrion]

44. O2 diffusion
   O2, oxygen [cytosol] => O2, oxygen [peroxisome] Closed in the default model.

45. CO2 diffusion
   CO2, carbon dioxide [cytosol] <=> CO2, carbon dioxide [chloroplast]

46. CO2 diffusion
   CO2, carbon dioxide [cytosol] <=> CO2, carbon dioxide [mitochondrion]

47. H2O diffusion
   H2O, water [cytosol] <=> H2O, water [chloroplast]

48. H2O diffusion
   H2O, water [cytosol] <=> H2O, water [mitochondrion]

49. H2O diffusion
   H2O, water [cytosol] => H2O, water [peroxisome] Closed in the default model.

50. Proton diffusion
   H+, proton [cytosol] => H+, proton [peroxisome] Closed in the default model.

51. NH4 diffusion
   Ammonia [cytosol] => Ammonia [chloroplast] Closed in the default model.

52. NH4 diffusion
   Ammonia [cytosol] <=> Ammonia [mitochondrion]

53. H2S diffusion
   Hydrogen sulfide [cytosol] => Hydrogen sulfide [chloroplast] Closed in the default model.

54. H2S diffusion
   Hydrogen sulfide [cytosol] => Hydrogen sulfide [mitochondrion] Closed in the default model.

55. AC diffusion
   Acetate [cytosol] <=> Acetate [chloroplast]

56. AC diffusion
   Acetate [cytosol] => Acetate [mitochondrion] Closed in the default model.

57. Pyr diffusion
   Pyruvate [cytosol] <=> Pyruvate [chloroplast]

58. Pyr diffusion
   Pyruvate [cytosol] => Pyruvate [mitochondrion] Closed in the default model.

59. Pyr diffusion
   Pyruvate [cytosol] <=> Pyruvate [peroxisome]

60. GCEA diffusion
   Glycerate [cytosol] => Glycerate [peroxisome] Closed in the default model.

61. OAA diffusion
   Oxaloacetate [cytosol] => Oxaloacetate [peroxisome] Closed in the default model.

62. KG diffusion
   alpha-Ketoglutarate, 2-Oxoglutarate [cytosol] <=> alpha-Ketoglutarate, 2-Oxoglutarate [peroxisome]

63. Asn diffusion
   Asparagine [cytosol] => H+, proton [peroxisome] + Asparagine [peroxisome] Closed in the default model.

64. Asp diffusion
   Aspartate [cytosol] => Aspartate [peroxisome] Closed in the default model.

65. Cys diffusion
   Cysteine [cytosol] => Cysteine [peroxisome] Closed in the default model.

66. Gln diffusion
   Glutamine [cytosol] => Glutamine [peroxisome] + H+, proton [peroxisome] Closed in the default model.

67. Gly diffusion
   Glycine [cytosol] => Glycine [peroxisome] Closed in the default model.

68. Met diffusion
   Methionine [cytosol] => Methionine [peroxisome] Closed in the default model.

69. Pro diffusion
   Proline [cytosol] => Proline [peroxisome] Closed in the default model.

70. Ala exporter
   Alanine [chloroplast] => Alanine [cytosol]

71. B0,+-type amino acid transporter 1
   Alanine [cytosol] => Alanine [mitochondrion] Closed in the default model.

72. Ala diffusion
   Alanine [cytosol] <=> Alanine [peroxisome]

73. Arg exporter
   Arginine [chloroplast] => Arginine [cytosol]

74. B0,+-type amino acid transporter 1
   Arginine [cytosol] <=> Arginine [mitochondrion]

75. Basic amino acid carriers
   Histidine [mitochondrion] + Arginine [cytosol] => Arginine [mitochondrion] + Histidine [cytosol] Closed in the default model.

76. His diffusion
   Histidine [cytosol] => Histidine [peroxisome] Closed in the default model.

77. His importer
   Histidine [cytosol] => Histidine [mitochondrion] Closed in the default model.

78. Basic amino acid carriers
   Lysine [mitochondrion] + Arginine [cytosol] => Lysine [cytosol] + Arginine [mitochondrion] Closed in the default model.

79. B0,+-type amino acid transporter 1
   Lysine [cytosol] => Lysine [mitochondrion] Closed in the default model.

80. Lys diffusion
   Lysine [cytosol] => Lysine [peroxisome] Closed in the default model.

81. Arg diffusion
   Arginine [cytosol] => Arginine [peroxisome] Closed in the default model.

82. Asn importer
   Asparagine [cytosol] => H+, proton [chloroplast] + Asparagine [chloroplast] Closed in the default model.

83. PRPP exporter
   H+, proton [chloroplast] + 5-Phosphoribosyl 1-pyrophosphate [chloroplast] => 5-Phosphoribosyl 1-pyrophosphate [cytosol]

84. Asn importer
   Asparagine [cytosol] => Asparagine [mitochondrion] Closed in the default model.

85. His exporter
   Histidine [chloroplast] => Histidine [cytosol] Closed in the default model.

86. Ile exporter
   Isoleucine [chloroplast] => Isoleucine [cytosol] Closed in the default model.

87. Ile diffusion
   Isoleucine [cytosol] => Isoleucine [peroxisome] Closed in the default model.

88. Ile importer
   Isoleucine [cytosol] => Isoleucine [mitochondrion] Closed in the default model.

89. Leu exporter
   Leucine [chloroplast] => Leucine [cytosol] Closed in the default model.

90. Leu diffusion
   Leucine [cytosol] => Leucine [peroxisome] Closed in the default model.

91. Leu importer
   Leucine [cytosol] => Leucine [mitochondrion] Closed in the default model.

92. Lys exporter
   Lysine [chloroplast] => Lysine [cytosol] Closed in the default model.

93. Met importer
   Methionine [cytosol] => Methionine [chloroplast] Closed in the default model.

94. Met importer
   Methionine [cytosol] => Methionine [mitochondrion] Closed in the default model.

95. Phe exporter
   Phenylalanine [chloroplast] => Phenylalanine [cytosol] Closed in the default model.

96. Phe diffusion
   Phenylalanine [cytosol] => Phenylalanine [peroxisome] Closed in the default model.

97. Phe importer
   Phenylalanine [cytosol] => Phenylalanine [mitochondrion] Closed in the default model.

98. Pro importer
   Proline [cytosol] => Proline [chloroplast] Closed in the default model.

99. Ser exporter
   Serine [chloroplast] => Serine [cytosol]

100. Ser diffusion
   Serine [cytosol] => Serine [peroxisome] Closed in the default model.

101. Ser importer
   Serine [cytosol] => Serine [mitochondrion]

102. Gly/Ser shuffle
   Serine [mitochondrion] + Glycine [cytosol] => Serine [cytosol] + Glycine [mitochondrion]

103. Thr exporter
   Threonine [chloroplast] => Threonine [cytosol] Closed in the default model.

104. Thr diffusion
   Threonine [cytosol] => Threonine [peroxisome] Closed in the default model.

105. Thr importer
   Threonine [cytosol] => Threonine [mitochondrion]

106. Trp exporter
   Tryptophan [chloroplast] => Tryptophan [cytosol] Closed in the default model.

107. Trp diffusion
   Tryptophan [cytosol] => Tryptophan [peroxisome] Closed in the default model.

108. Trp importer
   Tryptophan [cytosol] => Tryptophan [mitochondrion] Closed in the default model.

109. Tyr exporter
   Tyrosine [chloroplast] => Tyrosine [cytosol] Closed in the default model.

110. Tyr diffusion
   Tyrosine [cytosol] => Tyrosine [peroxisome] Closed in the default model.

111. Tyr importer
   Tyrosine [cytosol] => Tyrosine [mitochondrion] Closed in the default model.

112. Val exporter
   Valine [chloroplast] => Valine [cytosol] Closed in the default model.

113. Val diffusion
   Valine [cytosol] => Valine [peroxisome] Closed in the default model.

114. Val importer
   Valine [cytosol] => Valine [mitochondrion] Closed in the default model.

115. Dicarboxylate carrier
   Malate [cytosol] + Orthophosphate [mitochondrion] => Orthophosphate [cytosol] + Malate [mitochondrion] Closed in the default model.

116. Dicarboxylate transporter
   Malate [chloroplast] + alpha-Ketoglutarate, 2-Oxoglutarate [cytosol] => Malate [cytosol] + alpha-Ketoglutarate, 2-Oxoglutarate [chloroplast] Closed in the default model.

117. Dicarboxylate transporter
   Malate [cytosol] + Glutamate [chloroplast] => Malate [chloroplast] + Glutamate [cytosol] Closed in the default model.

118. B0,+-type amino acid transporter 1
   Glutamate [cytosol] => Glutamate [mitochondrion] Closed in the default model.

119. Pro/Glu antiporter
   Glutamate [mitochondrion] + Proline [cytosol] => Glutamate [cytosol] + Proline [mitochondrion]

120. Glu diffusion
   Glutamate [cytosol] <=> Glutamate [peroxisome]

121. Glu importer
   Glutamate [cytosol] => Glutamate [chloroplast]

122. Di-/ri-carboxylate carrier
   Malate [cytosol] + Isocitrate [mitochondrion] => Malate [mitochondrion] + Isocitrate [cytosol] Closed in the default model.

123. Di-/ri-carboxylate carrier
   Malate [cytosol] + cis-Aconitate [mitochondrion] => Malate [mitochondrion] + cis-Aconitate [cytosol] Closed in the default model.

124. Mal diffusion
   Malate [cytosol] => Malate [peroxisome] Closed in the default model.